Limonene and pinene degradation in Rhodococcus equi (strain 103S)
Subsystem of Path2Models BMID000000141792, a genome-scale metabolic model of Rhodococcus equi (strain 103S). It holds 10 reactions and 19 genes.
The model assigns no subsystems; reactions are grouped by the KEGG pathway of their KEGG reaction, so a group may be only a fragment of its pathway. Arrows are two-way because the pipeline did not curate directions.

- H2O + Myrtenol + an oxidized electron acceptor <-> AH2 + dioxygen + alpha-pinene in the intracellular. alpha-Pinene dehydrogenase (EC 1.14.-.-), encoded by REQ_13800 or REQ_30270. KEGG R06401.
- H2O + pinocarveol <-> 2 H(+) + dioxygen + alpha-pinene + 2 e(-) in the intracellular. alpha-Pinene monooxygenase (EC 1.14.-.-), encoded by REQ_13800 or REQ_30270. KEGG R06404.
- H2O + (4R)-limonene 1beta,2beta-epoxide + NAD(+) <-> H(+) + NADH(2-) + dioxygen + (4R)-limonene in the intracellular. limonene 1,2-monooxygenase (EC 1.14.13.107), encoded by REQ_44050. KEGG R06398.
- H2O + (4R)-limonene 1beta,2beta-epoxide + NADP(+) <-> H(+) + dioxygen + NADPH + (4R)-limonene in the intracellular. limonene,NADPH:oxygen oxidoreductase (EC 1.14.13.107), encoded by REQ_44050. KEGG R09393.
- H2O + a (4S)-1,2-epoxymenth-8-ene + NAD(+) <-> H(+) + NADH(2-) + dioxygen + (4S)-limonene in the intracellular. (S)-limonene,NADH:oxygen oxidoreductase (EC 1.14.13.107), encoded by REQ_44050. KEGG R09385.
- H2O + NADP(+) + a (4S)-1,2-epoxymenth-8-ene <-> H(+) + dioxygen + NADPH + (4S)-limonene in the intracellular. (S)-limonene,NADPH:oxygen oxidoreductase (EC 1.14.13.107), encoded by REQ_44050. KEGG R09389.
- H2O + (4R)-limonene 1beta,2beta-epoxide <-> (1S,2S,4R)-limonene-1,2-diol in the intracellular. limonene-1,2-epoxide hydrolase (EC 3.3.2.8), encoded by REQ_13100 or REQ_45560. KEGG R05784.
- 3-Hydroxy-2,6-dimethyl-5-methylene-heptanoyl-CoA <-> trans-2-Methyl-5-isopropylhexa-2,5-dienoyl-CoA + H2O in the intracellular. trans-2-Methyl-5-isopropylhexa-2,5-dienoyl-CoA hydro-lyase (EC 4.2.1.17), encoded by REQ_03780 or REQ_05720 or REQ_07010 or REQ_07180 or REQ_07340 or REQ_10440 or REQ_11270 or REQ_12230 or REQ_14300 or REQ_14860 or REQ_17180 or REQ_17200 or REQ_31830 or REQ_36540. KEGG R06412.
- 3-Hydroxy-2,6-dimethyl-5-methylene-heptanoyl-CoA <-> cis-2-Methyl-5-isopropylhexa-2,5-dienoyl-CoA + H2O in the intracellular. cis-2-Methyl-5-isopropylhexa-2,5-dienoyl-CoA hydro-lyase (EC 4.2.1.17), encoded by REQ_03780 or REQ_05720 or REQ_07010 or REQ_07180 or REQ_07340 or REQ_10440 or REQ_11270 or REQ_12230 or REQ_14300 or REQ_14860 or REQ_17180 or REQ_17200 or REQ_31830 or REQ_36540. KEGG R06411.
- H2O + a (4S)-1,2-epoxymenth-8-ene <-> (1R,2R,4S)-limonene-1,2-diol in the intracellular. limonene-1,2-epoxide hydrolase (EC 3.3.2.8), encoded by REQ_13100 or REQ_45560. KEGG R09387.